Gut microbiome atlas model msp_1490: Thiamine metabolism
Organism: [Roseburia] sp. CAG:309 (metagenomic species pangenome msp_1490)
11 reactions.
The model file names no subsystems; reactions are grouped by the subsystem or pathway that their identifiers have in BiGG, VMH, KEGG or MetaCyc, so a group may be only a fragment of its pathway.

1. ATP:4-amino-5-hydroxymethyl-2-methylpyrimidine 5-phosphotransferase, EC 2.7.1.49
   ATP + Toxopyrimidine → ADP + 4-Amino-5-phosphomethyl-2-methylpyrimidine  (cytosol)

2. ATP:4-amino-2-methyl-5-phosphomethylpyrimidine phosphotransferase, EC 2.7.4.7
   ATP + 4-Amino-5-phosphomethyl-2-methylpyrimidine ⇌ ADP + 4-Amino-2-methyl-5-diphosphomethylpyrimidine  (cytosol)

3. 2-Methyl-4-amino-5-hydroxymethylpyrimidine-diphosphate:4-methyl-5-, EC 2.5.1.3
   H+ + 4-Methyl-5--2-phosphoethyl-thiazole + 4-Amino-2-methyl-5-diphosphomethylpyrimidine ⇌ PPi + Thiamine phosphate  (cytosol)

4. ATP:thiamin-phosphate phosphotransferase, EC 2.7.4.16
   ATP + Thiamine phosphate ⇌ ADP + TPP  (cytosol)

5. Thiamin diphosphate phosphohydrolase, EC 3.6.1.15
   H2O + TPP → Phosphate + H+ + Thiamine phosphate  (cytosol)

6. thiamin phosphatase, extracellular, EC 3.1.3.-, 3.1.3.2
   H2O + Thiamine phosphate → Phosphate + H+ + Thiamin  (cytosol)

7. ATP:thiamin pyrophosphotransferase, EC 2.7.6.2
   ATP + Thiamin → AMP + TPP  (cytosol)

8. ATP:thiamin pyrophosphotransferase, EC 2.7.4.15, 2.7.6.2
   ATP + TPP ⇌ ADP + Thiamin triphosphate  (cytosol)

9. ATP:4-methyl-5-(2-hydroxyethyl)-thiazole 2-phosphotransferase, EC 2.7.1.50
   ATP + 4-Methyl-5--2-hydroxyethyl-thiazole → ADP + 4-Methyl-5--2-phosphoethyl-thiazole  (cytosol)

10. 1-Deoxy-D-xylulose-5-phosphate pyruvate-lyase (carboxylating), EC 2.2.1.7
   Pyruvate + H+ + Glyceraldehyde3-phosphate → CO2 + 1-deoxy-D-xylulose5-phosphate  (cytosol)

11. L-cysteine:[ThiI] sulfurtransferase, EC 2.8.1.7
   L-Cysteine + C15811 ⇌ L-Alanine + C15812  (cytosol)